A KEGG organism pathway
Organism: Plantibacter sp. RU18
The steps and any description are KEGG's general ones. This genome's genes are matched to them by orthology.
Only part of this genome's gene assignments is listed here.

[Reactions]
* L-Glutamate => L-Glutamyl-tRNA(Glu). tRNA(Glu) + L-Glutamate + ATP <=> L-Glutamyl-tRNA(Glu) + Diphosphate + AMP (R05578, EC 6.1.1.17). Catalysed by glutamyl-tRNA synthetase: gltX (ABMA10_13835).

Name of this pathway: Porphyrin metabolism - Plantibacter sp. RU18
KEGG pathway plaa00860
Class: Metabolism > Metabolism of cofactors and vitamins
